Pentose phosphate pathway in Mobiluncus mulieris ATCC 35239
Subsystem of 871571.3 (emmamglass/ProbioticsAndWomensHealth), a genome-scale metabolic model of Mobiluncus mulieris ATCC 35239. It holds 12 reactions and 17 genes.
The model file names no subsystems; reactions are grouped by the subsystem or pathway that their identifiers have in BiGG, VMH, KEGG or MetaCyc, so a group may be only a fragment of its pathway.
The model names genes by KEGG entries, such as mcu:HMPREF0573_11674. These are probably homologs, not this organism's own genes.

- ATP + Glycerate ⇌ ADP + H+ + 2-Phospho-D-glycerate in the cytosol. ATP:(R)-glycerate 2-phosphotransferase (EC 2.7.1.-, 2.7.1.165, 2.7.1.31), encoded by mcu:HMPREF0573_11674.
- deoxyribose-5-phosphate ⇌ Acetaldehyde + Glyceraldehyde3-phosphate in the cytosol. 2-Deoxy-D-Ribose-5-Phosphate Acetaldehyde-Lyase (D-Glyceraldehyde-3-Phosphate-Forming) (EC 4.1.2.4), encoded by dco:SAMEA4475696_1026 or cgrn:4412665_00479.
- D-Xylulose5-phosphate + alpha-D-Ribose 5-phosphate ⇌ Sedoheptulose7-phosphate + Glyceraldehyde3-phosphate in the cytosol. Transketolase (EC 2.2.1.1), encoded by apv:Apar_0129 or mcu:HMPREF0573_11615.
- D-Xylulose5-phosphate + D-Erythrose4-phosphate ⇌ Glyceraldehyde3-phosphate + 6-O-phosphonato-beta-D-fructofuranose in the cytosol. D-Fructose 6-phosphate:D-glyceraldehyde-3-phosphate glycolaldehyde transferase (EC 2.2.1.1), encoded by apv:Apar_0129 or mcu:HMPREF0573_11615.
- 2-keto-3-deoxygluconate + ATP ⇌ 2-Dehydro-3-deoxy-D-galactonate 6-phosphate + ADP + H+ in the cytosol. ATP:2-dehydro-3-deoxy-D-gluconate 6-phosphotransferase (EC 2.7.1.45), encoded by flh:EJ997_03645.
- D-Ribose + ATP ⇌ ADP + H+ + ribose-5-phosphate in the cytosol. Ribokinase (EC 2.7.1.15), encoded by svi:Svir_18020 or pfr:PFREUD_03250 or cgrn:4412665_00482.
- ATP + ribose-5-phosphate ⇌ AMP + H+ + PRPP in the cytosol. 5-phosphoribose pyrophosphorylase (EC 2.7.6.1), encoded by mcu:HMPREF0573_10459.
- ribose-5-phosphate ⇌ D-Ribulose5-phosphate in the cytosol. 5-phosphoribose isomerase (EC 5.3.1.6), encoded by actt:DDD63_08125 or taz:TREAZ_2070 or mcu:HMPREF0573_11182.
- 6-Phospho-D-gluconate + NADP ⇌ NADPH + CO2 + D-Ribulose5-phosphate in the cytosol. Phosphogluconate Dehydrogenase (Decarboxylating) (EC 1.1.1.351, 1.1.1.44), encoded by flh:EJ997_03640.
- D-Ribulose5-phosphate ⇌ D-Xylulose5-phosphate in the cytosol. Erythrose-4-Phosphate Epimerase (EC 5.1.3.1), encoded by mcu:HMPREF0573_11702.
- ADP + H+ + deoxyribose-5-phosphate ⇌ Thyminose + ATP in the cytosol. Deoxyribokinase (EC 2.7.1.15), encoded by svi:Svir_18020 or pfr:PFREUD_03250 or cgrn:4412665_00482.
- Ribose 1-phosphate ⇌ alpha-D-Ribose 5-phosphate in the cytosol. Phosphoglucomutase (EC 5.4.2.2, 5.4.2.7), encoded by mcu:HMPREF0573_10620 or stur:STURON_00823.